# Cardiolipin Biosynthesis CL(a-13:0/i-14:0/18:0/21:0) (PW522911)

Organism: Mus musculus
Category: Metabolic
Propagated by homology from PW397024

## Reactions among these elements
1. Dihydroxyacetone phosphate + NADH => Glycerol 3-phosphate + NAD; catalysed by Glycerol-3-phosphate dehydrogenase [NAD(+)], cytoplasmic (Gpd1)
2. Anteisotridecanoyl-CoA + Glycerol 3-phosphate => Coenzyme A + LysoPA(a-13:0/0:0); catalysed by Glycerol-3-phosphate acyltransferase
3. LysoPA(a-13:0/0:0) + Isotetradecanoyl-CoA => PA(a-13:0/i-14:0) + Coenzyme A; catalysed by 1-Acyl-sn-glycerol-3-phosphate acyltransferase epsilon
4. Cytidine triphosphate + PA(a-13:0/i-14:0) => Pyrophosphate + CDP-DG(a-13:0/i-14:0); catalysed by Phosphatidate cytidylyltransferase 2
5. CDP-DG(a-13:0/i-14:0) + Glycerol 3-phosphate => PGP(a-13:0/i-14:0) + Cytidine monophosphate; catalysed by CDP-diacylglycerol--glycerol-3-phosphate 3-phosphatidyltransferase, mitochondrial

## Proteins
Glycerol-3-phosphate dehydrogenase [NAD(+)], cytoplasmic (Gpd1, P13707); Glycerol-3-phosphate dehydrogenase [NAD(+)], cytoplasmic (Gpd1, Q5DTS5); 1-Acyl-sn-glycerol-3-phosphate acyltransferase epsilon (Agpat5, Q9D1E8); 1-acyl-sn-glycerol-3-phosphate acyltransferase epsilon (Agpat5, Q8CGN6); Phosphatidate cytidylyltransferase 2 (Cds2, Q99L43); Phosphatidate cytidylyltransferase 2 (Cds2, Q6NSU1); CDP-diacylglycerol--glycerol-3-phosphate 3-phosphatidyltransferase, mitochondrial (Pgs1, Q8BHF7); CDP-diacylglycerol--glycerol-3-phosphate 3-phosphatidyltransferase, mitochondrial (Pgs1, Q8R4R7); Phosphatidylglycerophosphatase and protein-tyrosine phosphatase 1 (Ptpmt1, Q66GT5); Phosphatidylglycerophosphatase and protein-tyrosine phosphatase 1 (Ptpmt1, Q9D622); Glycerol-3-phosphate acyltransferase; Cardiolipin synthase

## Genes in the diagram
Gpam, Crls1

## Metabolites
Anteisotridecanoyl-CoA; CDP-DG(a-13:0/i-14:0); Coenzyme A; Cytidine monophosphate; Cytidine triphosphate; Dihydroxyacetone phosphate; Glycerol 3-phosphate; Hydrogen Ion; Isotetradecanoyl-CoA; LysoPA(a-13:0/0:0); NAD; NADH; PA(a-13:0/i-14:0); PG(16:0/16:0); PGP(a-13:0/i-14:0); Phosphate; Pyrophosphate; Water

## Summary
Cardiolipin (CL) is an important component of the inner mitochondrial membrane where it constitutes about 20% of the total lipid composition. It is essential for the optimal function of numerous enzymes that are involved in mitochondrial energy metabolism (Wikipedia). Cardiolipin biosynthesis occurs mainly in the mitochondria, but there also exists an alternative synthesis route for CDP-diacylglycerol that takes place in the endoplasmic reticulum. This second route may supplement this pathway. All membrane-localized enzymes are coloured dark green in the image. First, dihydroxyacetone phosphate (or glycerone phosphate) from glycolysis is used by the cytosolic enzyme glycerol-3-phosphate dehydrogenase [NAD(+)] to synthesize sn-glycerol 3-phosphate. Second, the mitochondrial outer membrane enzyme glycerol-3-phosphate acyltransferase esterifies an acyl-group to the sn-1 position of sn-glycerol 3-phosphate to form 1-acyl-sn-glycerol 3-phosphate (lysophosphatidic acid or LPA). Third, the enzyme 1-acyl-sn-glycerol-3-phosphate acyltransferase converts LPA into phosphatidic acid (PA or 1,2-diacyl-sn-glycerol 3-phosphate) by esterifying an acyl-group to the sn-2 position of the glycerol backbone. PA is then transferred to the inner mitochondrial membrane to continue cardiolipin synthesis. Fourth, magnesium-dependent phosphatidate cytidylyltransferase catalyzes the conversion of PA into CDP-diacylglycerol. Fifth, CDP-diacylglycerol--glycerol-3-phosphate 3-phosphatidyltransferase synthesizes phosphatidylglycerophosphate (PGP). Sixth, phosphatidylglycerophosphatase and protein-tyrosine phosphatase dephosphorylates PGP to form phosphatidylglycerol (PG). Last, cardiolipin synthase catalyzes the synthesis of cardiolipin by transferring a phosphatidyl group from a second CDP-diacylglycerol to PG. It requires a divalent metal cation cofactor.